SRR22360824_bin.10 (ParkinsonLab/Chicken_microbiome): L-leucine degradation V (oxidative Stickland reaction)
Organism: an organism or community that the file does not name
3 reactions and 1 gene.

1. L-Leucine:2-oxoglutarate aminotransferase, EC 2.6.1.42
   2-Oxoglutarate + L-Leucine <-> L-Glutamate + 4MOP  (cytosol)
   Genes: k141_15568_4039_5079

2. L-Valine:2-oxoglutarate aminotransferase, EC 2.6.1.42
   2-Oxoglutarate + L-Valine <-> L-Glutamate + 3-Methyl-2-oxobutanoate  (cytosol)
   Genes: k141_15568_4039_5079

3. L-Isoleucine:2-oxoglutarate aminotransferase, EC 2.6.1.42
   2-Oxoglutarate + L-Isoleucine <-> L-Glutamate + 3MOP  (cytosol)
   Genes: k141_15568_4039_5079